# Metabolic pathways - Paenibacillus konkukensis (part 5 of 8)
KEGG pathway pkp01100
Organism: Paenibacillus konkukensis (Prokaryotes > Bacteria > Bacilli > Paenibacillus)
Derived from the reference map by orthology, which does not show that the pathway is active here.

## Ascorbate degradation, ascorbate => D-xylulose-5P (module M00550, partly present)
Step 5: L-Ribulose 5-phosphate <=> D-Xylulose 5-phosphate (R05850, EC 5.1.3.4). Catalysed by L-ribulose-5-phosphate 4-epimerase: ulaF (SK3146_01281).

## Glycogen degradation, glycogen => glucose-6P (module M00855, partly present)
Step 1: Starch <=> D-Glucose 1-phosphate. Starch + Orthophosphate <=> Amylose + D-Glucose 1-phosphate (R02111, EC 2.4.1.1). Catalysed by glycogen phosphorylase: malP (SK3146_02582).
Step 2: D-Glucose 1-phosphate <=> D-Glucose 6-phosphate (R08639, EC 5.4.2.2). Catalysed by phosphoglucomutase: pgcA_1 (SK3146_03663), pgcA_2 (SK3146_05547).

## Guanine ribonucleotide degradation, GMP => Urate (module M00959, partly present)
Step 1: GMP <=> Guanosine. GMP + H2O <=> Guanosine + Orthophosphate (R01227, EC 3.1.3.5). Catalysed by 5'-nucleotidase / UDP-sugar diphosphatase: yfkN_2.
Step 2: Guanosine <=> Guanine. Guanosine + Orthophosphate <=> Guanine + alpha-D-Ribose 1-phosphate (R02147, EC 2.4.2.1). Catalysed by purine-nucleoside phosphorylase: punA_1, punA_2, punA_3; purine-nucleoside phosphorylase: deoD_1, deoD_2; purine-nucleoside/S-methyl-5'-thioadenosine phosphorylase / adenosine deaminase: SK3146_06363; purine/pyrimidine-nucleoside phosphorylase: SK3146_03133.
Step 3: Guanine <=> Xanthine. Reaction R01676. No gene is listed for this step.
Step 4: Xanthine <=> Urate. Reaction R02103 or R02107. No gene is listed for this step.

## UDP-GalNAcA biosynthesis, UDP-GlcNAc => UDP-GalNAcA (module M01036, partly present)
Step 1: UDP-N-acetyl-alpha-D-glucosamine <=> UDP-N-acetyl-2-amino-2-deoxy-D-glucuronate. UDP-N-acetyl-alpha-D-glucosamine + 2 NAD+ + H2O <=> UDP-N-acetyl-2-amino-2-deoxy-D-glucuronate + 2 NADH + 2 H+ (R00421, EC 1.1.1.136). Catalysed by UDP-N-acetyl-D-glucosamine/UDP-N-acetyl-D-galactosamine dehydrogenase: wbpA_1 (SK3146_03579); UDP-N-acetyl-D-glucosamine dehydrogenase: wbpA_2 (SK3146_05937).
Step 2: UDP-N-acetyl-2-amino-2-deoxy-D-glucuronate <=> UDP-N-acetyl-D-galactosaminuronic acid. Reaction R08706. No gene is listed for this step.
Step 3: From the substrate of step 1: UDP-N-acetyl-alpha-D-glucosamine <=> UDP-N-acetyl-D-galactosamine. Reaction R00418. No gene is listed for this step.
Step 4: UDP-N-acetyl-D-galactosamine <=> UDP-N-acetyl-D-galactosaminuronic acid. UDP-N-acetyl-D-galactosamine + 2 NAD+ + H2O <=> UDP-N-acetyl-D-galactosaminuronic acid + 2 NADH + 2 H+ (R06894, EC 1.1.1.-). Catalysed by UDP-N-acetyl-D-glucosamine/UDP-N-acetyl-D-galactosamine dehydrogenase: wbpA_1.

## GDP-Man biosynthesis, Fru-6P => GDP-Man (module M01000, partly present)
Step 1: D-Fructose 6-phosphate <=> D-Mannose 6-phosphate. D-Mannose 6-phosphate <=> D-Fructose 6-phosphate (R00772, EC 5.3.1.8). Catalysed by mannose-6-phosphate isomerase: yvyI (SK3146_03106); mannose-1-phosphate guanylyltransferase / mannose-6-phosphate isomerase: algA_1 (SK3146_03094).
Step 2: D-Mannose 6-phosphate <=> D-Mannose 1-phosphate. Reaction R01818. No gene is listed for this step.
Step 3: D-Mannose 1-phosphate <=> GDP-mannose. GTP + D-Mannose 1-phosphate <=> Diphosphate + GDP-mannose (R00885, EC 2.7.7.13). Catalysed by mannose-1-phosphate guanylyltransferase: algA_2 (SK3146_03173), algA_3 (SK3146_05552); mannose-1-phosphate guanylyltransferase / mannose-6-phosphate isomerase: algA_1.

## Further reactions
* Propenoyl-CoA <=> Propanoyl-CoA. Propanoyl-CoA + NADP+ <=> Propenoyl-CoA + NADPH + H+ (R00919, EC 1.3.1.-). Catalysed by acrylyl-CoA reductase (NADPH): yhfP (SK3146_04377).
* trans,trans-Farnesyl diphosphate <=> Presqualene diphosphate. 2 trans,trans-Farnesyl diphosphate <=> Diphosphate + Presqualene diphosphate (R00702, EC 2.5.1.21). Catalysed by farnesyl-diphosphate farnesyltransferase: SK3146_00086.
* Presqualene diphosphate <=> Squalene. Presqualene diphosphate + NADPH + H+ <=> Diphosphate + Squalene + NADP+ (R02872, EC 2.5.1.21). Catalysed by farnesyl-diphosphate farnesyltransferase: SK3146_00086.
* 2-Hydroxymuconate <=> gamma-Oxalocrotonate (R03966, EC 5.3.2.6). Catalysed by 4-oxalocrotonate tautomerase: SK3146_05102.
* 4-Hydroxy-2-oxopentanoate <=> Pyruvate + Acetaldehyde. Acetaldehyde + Pyruvate <=> 4-Hydroxy-2-oxopentanoate (R00750, EC 4.1.3.39). Catalysed by 4-hydroxy 2-oxovalerate aldolase: SK3146_03318.
* Acetaldehyde <=> Acetyl-CoA. Acetaldehyde + CoA + NAD+ <=> Acetyl-CoA + NADH + H+ (R00228, EC 1.2.1.10). Catalysed by acetaldehyde dehydrogenase (acetylating): adhE_1 (SK3146_01374); acetaldehyde dehydrogenase / alcohol dehydrogenase: adhE_2 (SK3146_04905).
* 2-Hydroxy-5-methyl-cis,cis-muconate <=> 2-Oxo-5-methyl-cis-muconate (R05389, EC 5.3.2.6). Catalysed by 4-oxalocrotonate tautomerase: SK3146_05102.
* 2-Oxoglutarate <=> L-Glutamate. L-Glutamate + NADP+ + H2O <=> 2-Oxoglutarate + Ammonia + NADPH + H+ (R00248, EC 1.4.1.13, 1.4.1.4). Catalysed by glutamate dehydrogenase (NADP+): gdhA (SK3146_00268); glutamate synthase (NADPH) large chain: gltA_2 (SK3146_03219).
* D-Erythrose 4-phosphate + Glycerone phosphate <=> Sedoheptulose 1,7-bisphosphate. Sedoheptulose 1,7-bisphosphate <=> Glycerone phosphate + D-Erythrose 4-phosphate (R01829, EC 4.1.2.13). Catalysed by fructose-bisphosphate aldolase, class II: kbaY, fbaA_1.
* trans-Anhydromevalonate 5-phosphate <=> Isopentenyl phosphate. trans-Anhydromevalonate 5-phosphate <=> Isopentenyl phosphate + CO2 (R12895, EC 4.1.1.126). Catalysed by flavin prenyltransferase: SK3146_01080.
* L-2-Aminoadipate <=> 2-Oxoadipate. L-2-Aminoadipate + 2-Oxoglutarate <=> 2-Oxoadipate + L-Glutamate (R01939, EC 2.6.1.39). Catalysed by 2-aminoadipate transaminase: lysN (SK3146_03082).
* Glycolate + Oxygen <=> Glyoxylate + Hydrogen peroxide (R00475, EC 1.1.3.15). Catalysed by glycolate dehydrogenase FAD-linked subunit: SK3146_00891, SK3146_05987; glycolate dehydrogenase iron-sulfur subunit: lutA_1 (SK3146_00890), lutA_3 (SK3146_05988).
* Glyoxylate + L-Glutamate <=> 2-Oxoglutarate + Glycine. Glycine + 2-Oxoglutarate <=> Glyoxylate + L-Glutamate (R00372, EC 2.6.1.-). Catalysed by 2-aminoadipate transaminase: lysN.
* Glyoxylate <=> Glycine. L-Alanine + Glyoxylate <=> Pyruvate + Glycine (R00369, EC 2.6.1.-). Catalysed by 2-aminoadipate transaminase: lysN.
* Hydroxypyruvate <=> D-Glycerate. D-Glycerate + NADP+ <=> Hydroxypyruvate + NADPH + H+ (R01392, EC 1.1.1.79, 1.1.1.81). Catalysed by glyoxylate/hydroxypyruvate/2-ketogluconate reductase: ghrB_1.
* Uridine <=> alpha-D-Ribose 1-phosphate. Uridine + Orthophosphate <=> Uracil + alpha-D-Ribose 1-phosphate (R01876, EC 2.4.2.2). Catalysed by pyrimidine-nucleoside phosphorylase: pdp (SK3146_00448); purine/pyrimidine-nucleoside phosphorylase: SK3146_03133.
* D-Ribulose 1-phosphate <=> Glycerone phosphate. D-Ribulose 1-phosphate <=> Glycerone phosphate + Glycolaldehyde (R12696, EC 4.1.2.-). Catalysed by ribulose 1-phosphate aldolase: fucA_2 (SK3146_04897).
* Demethylmenaquinol <=> Menaquinol. Demethylmenaquinol + S-Adenosyl-L-methionine <=> Menaquinol + S-Adenosyl-L-homocysteine (R09736, EC 2.1.1.163). Catalysed by demethylmenaquinone methyltransferase / 2-methoxy-6-polyprenyl-1,4-benzoquinol methylase: ubiE_1 (SK3146_01082).
* 4-Hydroxybenzoate + all-trans-Polyprenyl diphosphate <=> 4-Hydroxy-3-polyprenylbenzoate. all-trans-Polyprenyl diphosphate + 4-Hydroxybenzoate <=> 4-Hydroxy-3-polyprenylbenzoate + Diphosphate (R05000, EC 2.5.1.39). Catalysed by 4-hydroxybenzoate polyprenyltransferase: ubiA (SK3146_01081).
* 4-Hydroxy-3-polyprenylbenzoate <=> 2-Polyprenylphenol. 2-Polyprenylphenol + CO2 <=> 4-Hydroxy-3-polyprenylbenzoate (R04985, EC 4.1.1.98). Catalysed by flavin prenyltransferase: SK3146_01080.
* 2-Methoxy-6-all-trans-polyprenyl-1,4-benzoquinol <=> 5-Methoxy-2-methyl-3-(all-trans-polyprenyl)benzene-1,4-diol. S-Adenosyl-L-methionine + 2-Methoxy-6-all-trans-polyprenyl-1,4-benzoquinol <=> S-Adenosyl-L-homocysteine + 5-Methoxy-2-methyl-3-(all-trans-polyprenyl)benzene-1,4-diol (R09737, EC 2.1.1.201). Catalysed by demethylmenaquinone methyltransferase / 2-methoxy-6-polyprenyl-1,4-benzoquinol methylase: ubiE_1.
* beta-D-Glucuronoside <=> D-Glucuronate. H2O + beta-D-Glucuronoside <=> D-Glucuronate + Alcohol (R01478, EC 3.2.1.31). Catalysed by beta-glucuronidase: uidA_1 (SK3146_00026), uidA_6 (SK3146_02015).
* D-Xylulose <=> D-Xylulose 5-phosphate. ATP + D-Xylulose <=> ADP + D-Xylulose 5-phosphate (R01639, EC 2.7.1.17). Catalysed by xylulokinase: xylB_2 (SK3146_01969).
* N-Succinyl-2-L-amino-6-oxoheptanedioate <=> N-Succinyl-LL-2,6-diaminoheptanedioate. N-Succinyl-LL-2,6-diaminoheptanedioate + 2-Oxoglutarate <=> N-Succinyl-2-L-amino-6-oxoheptanedioate + L-Glutamate (R04475, EC 2.6.1.17). Catalysed by acetylornithine/N-succinyldiaminopimelate aminotransferase: argD.
* trans-Cinnamate <=> cis-3-(3-Carboxyethenyl)-3,5-cyclohexadiene-1,2-diol. trans-Cinnamate + Oxygen + NADH + H+ <=> cis-3-(3-Carboxyethenyl)-3,5-cyclohexadiene-1,2-diol + NAD+ (R06783, EC 1.14.12.19). Catalysed by 3-phenylpropionate/trans-cinnamate dioxygenase ferredoxin component: ndoA_2 (SK3146_05654).
* (GlcA)2 (GlcNAc)1 (S)1 <=> (GlcA)1 (GlcNAc)1 (S)1. G13040 + H2O <=> G09660 + D-Glucuronate (R07818, EC 3.2.1.31). Catalysed by beta-glucuronidase: uidA_1, uidA_6.
* (3S)-3-Hydroxyadipyl-CoA <=> 3-Oxoadipyl-CoA. (3S)-3-Hydroxyadipyl-CoA + NAD+ <=> 3-Oxoadipyl-CoA + NADH + H+ (R06941, EC 1.1.1.157). Catalysed by 3-hydroxybutyryl-CoA dehydrogenase: mmgB_2 (SK3146_04902), mmgB_3 (SK3146_06406).
* L-Leucine <=> 4-Methyl-2-oxopentanoate. L-Leucine + 2-Oxoglutarate <=> 4-Methyl-2-oxopentanoate + L-Glutamate (R01090, EC 2.6.1.42). Catalysed by branched-chain amino acid aminotransferase: ilvK.
* 4-Methyl-2-oxopentanoate + Thiamin diphosphate <=> 3-Methyl-1-hydroxybutyl-ThPP + CO2 (R07601, EC 1.2.4.4). Catalysed by 2-oxoisovalerate dehydrogenase E1 component subunit alpha: bfmBAA (SK3146_01186); 2-oxoisovalerate dehydrogenase E1 component subunit beta: bfmBAB (SK3146_01185).
* 3-Methyl-1-hydroxybutyl-ThPP + Enzyme N6-(lipoyl)lysine <=> [Dihydrolipoyllysine-residue (2-methylpropanoyl)transferase] S-(3-methylbutanoyl)dihydrolipoyllysine + Thiamin diphosphate (R07602, EC 1.2.4.4). Catalysed by 2-oxoisovalerate dehydrogenase E1 component subunit alpha: bfmBAA; 2-oxoisovalerate dehydrogenase E1 component subunit beta: bfmBAB.
* [Dihydrolipoyllysine-residue (2-methylpropanoyl)transferase] S-(3-methylbutanoyl)dihydrolipoyllysine <=> 3-Methylbutanoyl-CoA + Enzyme N6-(dihydrolipoyl)lysine. 3-Methylbutanoyl-CoA + Enzyme N6-(dihydrolipoyl)lysine <=> CoA + [Dihydrolipoyllysine-residue (2-methylpropanoyl)transferase] S-(3-methylbutanoyl)dihydrolipoyllysine (R04097, EC 2.3.1.168). Catalysed by 2-oxoisovalerate dehydrogenase E2 component (dihydrolipoyl transacylase): odhB (SK3146_01184).
* N-Acetyl-L-citrulline <=> L-Citrulline. N-Acetyl-L-citrulline + H2O <=> Acetate + L-Citrulline (R09107, EC 3.5.1.16). Catalysed by acetylornithine deacetylase: SK3146_04754.
* Anthraniloyl-CoA <=> 2-Methylquinolin-4-ol. Anthraniloyl-CoA + 2 Malonyl-CoA <=> 2-Methylquinolin-4-ol + 3 CO2 + 3 CoA (R12049, EC 2.3.1.-). Catalysed by acyl carrier protein: acpA (SK3146_06598).
* Indoleglycerol phosphate <=> Indole. Indoleglycerol phosphate <=> Indole + D-Glyceraldehyde 3-phosphate (R02340, EC 4.2.1.20). Catalysed by tryptophan synthase alpha chain: trpA; tryptophan synthase beta chain: trpB_1, trpB_2.
* 2,3,4,5-Tetrahydrodipicolinate <=> LL-2,6-Diaminoheptanedioate. LL-2,6-Diaminoheptanedioate + 2-Oxoglutarate <=> 2,3,4,5-Tetrahydrodipicolinate + L-Glutamate + H2O (R07613, EC 2.6.1.83). Catalysed by LL-diaminopimelate aminotransferase: dapL_1 (SK3146_05291).
* Acetate <=> Acetyl-CoA. ATP + Acetate + CoA <=> AMP + Diphosphate + Acetyl-CoA (R00235, EC 6.2.1.1). Catalysed by acetyl-CoA synthetase: acsA (SK3146_06508).
* 5,10-Methylenetetrahydrofolate <=> 5-Methyltetrahydrofolate. 5-Methyltetrahydrofolate + NAD+ <=> 5,10-Methylenetetrahydrofolate + NADH + H+ (R07168, EC 1.5.1.54). Catalysed by methionine synthase / methylenetetrahydrofolate reductase (NADH): yitJ.
* 2-Oxo-3-hydroxy-4-phosphobutanoate <=> O-Phospho-4-hydroxy-L-threonine. O-Phospho-4-hydroxy-L-threonine + 2-Oxoglutarate <=> 2-Oxo-3-hydroxy-4-phosphobutanoate + L-Glutamate (R05085, EC 2.6.1.52). Catalysed by phosphoserine aminotransferase: serC.
* Fumarate <=> Succinate. Fumarate + Coenzyme M + Coenzyme B <=> Succinate + Coenzyme M 7-mercaptoheptanoylthreonine-phosphate heterodisulfide (R10660, EC 1.3.4.1). Catalysed by fumarate reductase (CoM/CoB) subunit A: frdA_1 (SK3146_05406).
* D-Galactonate <=> 2-Dehydro-3-deoxy-D-galactonate. D-Galactonate <=> 2-Dehydro-3-deoxy-D-galactonate + H2O (R03033, EC 4.2.1.6). Catalysed by galactonate dehydratase: dgoD_3 (SK3146_01886), dgoD_4 (SK3146_04580).
* Thiamin monophosphate <=> Thiamine. Thiamin monophosphate + H2O <=> Thiamine + Orthophosphate (R02135, EC 3.1.3.1, 3.1.3.100). Catalysed by alkaline phosphatase: phoB; ribosome biogenesis GTPase / thiamine phosphate phosphatase: rsgA_1 (SK3146_05842), rsgA_2 (SK3146_06552).
* Thiamine <=> Thiamin diphosphate. ATP + Thiamine <=> AMP + Thiamin diphosphate (R00619, EC 2.7.6.2). Catalysed by thiamine pyrophosphokinase: thiN (SK3146_03350).
* UDP-N-acetyl-alpha-D-glucosamine <=> UDP-2-acetamido-2,6-dideoxy-beta-L-arabino-hexos-4-ulose. UDP-N-acetyl-alpha-D-glucosamine <=> UDP-2-acetamido-2,6-dideoxy-beta-L-arabino-hexos-4-ulose + H2O (R09697, EC 4.2.1.115). Catalysed by UDP-N-acetylglucosamine 4,6-dehydratase: pseB (SK3146_05932).
* (S)-Malate <=> Glyoxylate. (S)-Malate + CoA <=> Acetyl-CoA + H2O + Glyoxylate (R00472, EC 2.3.3.9). Catalysed by malate synthase: glcB (SK3146_01563).
* Dethiobiotin <=> Biotin. Dethiobiotin + Sulfur donor + 2 S-Adenosyl-L-methionine + 2 e- + 2 H+ <=> Biotin + 2 L-Methionine + 2 5'-Deoxyadenosine (R01078, EC 2.8.1.6). Catalysed by biotin synthase: bioB (SK3146_03224).
* (S)-Allantoin <=> Allantoate. (S)-Allantoin + H2O <=> Allantoate (R02425, EC 3.5.2.5). Catalysed by allantoinase: allB (SK3146_01783).
* L-Threonine <=> 2-Oxobutanoate. L-Threonine <=> 2-Oxobutanoate + Ammonia (R00996, EC 4.3.1.19). Catalysed by threonine dehydratase: ilvA (SK3146_05846).
* S-Adenosyl-L-homocysteine <=> S-Ribosyl-L-homocysteine. S-Adenosyl-L-homocysteine + H2O <=> S-Ribosyl-L-homocysteine + Adenine (R00194, EC 3.2.2.9). Catalysed by adenosylhomocysteine nucleosidase: gph_1, pfs.
* 7,8-Dihydroneopterin 3'-triphosphate <=> 6-Pyruvoyltetrahydropterin. 7,8-Dihydroneopterin 3'-triphosphate <=> 6-Pyruvoyltetrahydropterin + Triphosphate (R04286, EC 4.2.3.12). Catalysed by 6-pyruvoyltetrahydropterin/6-carboxytetrahydropterin synthase: queD_1, queD_2.
* Ammonia <=> L-Glutamine. ATP + L-Glutamate + Ammonia <=> ADP + Orthophosphate + L-Glutamine (R00253, EC 6.3.1.2). Catalysed by glutamine synthetase: glnA_1 (SK3146_00607), glnA_2 (SK3146_00818), glnA_3 (SK3146_05322).
* L-Arginine <=> L-Ornithine + Urea. L-Arginine + H2O <=> L-Ornithine + Urea (R00551, EC 3.5.3.1). Catalysed by arginase: rocF (SK3146_06760).
* 3-Oxopropanoate <=> Acetyl-CoA. 3-Oxopropanoate + CoA + NAD+ <=> Acetyl-CoA + CO2 + NADH + H+ (R00705, EC 1.2.1.18, 1.2.1.27). Catalysed by malonate-semialdehyde dehydrogenase (acetylating) / methylmalonate-semialdehyde dehydrogenase: iolA (SK3146_02688).
* 3-Oxopropanoate <=> Acetyl-CoA. 3-Oxopropanoate + CoA + NADP+ <=> Acetyl-CoA + CO2 + NADPH + H+ (R00706, EC 1.2.1.18). Catalysed by malonate-semialdehyde dehydrogenase (acetylating) / methylmalonate-semialdehyde dehydrogenase: iolA.
* O-Phospho-L-homoserine <=> L-Threonine. O-Phospho-L-homoserine + H2O <=> L-Threonine + Orthophosphate (R01466, EC 4.2.3.1). Catalysed by threonine synthase: thrC_1 (SK3146_01271), thrC_2 (SK3146_02031), thrC_3 (SK3146_06151).
* L-Serine <=> Pyruvate. L-Serine <=> Pyruvate + Ammonia (R00220, EC 4.3.1.17, 4.3.1.19). Catalysed by L-serine dehydratase: sdhB_1 (SK3146_02133), sdhA_2 (SK3146_02135), sdhA_3 (SK3146_04356), sdhB_2 (SK3146_04357); threonine dehydratase: ilvA.
* UDP-N-acetyl-2-amino-2-deoxy-D-glucuronate <=> UDP-2-acetamido-2-deoxy-alpha-D-ribo-hex-3-uluronate. UDP-N-acetyl-2-amino-2-deoxy-D-glucuronate + NAD+ <=> UDP-2-acetamido-2-deoxy-alpha-D-ribo-hex-3-uluronate + NADH + H+ (R10140, EC 1.1.1.335). Catalysed by UDP-N-acetyl-2-amino-2-deoxyglucuronate dehydrogenase: afr_8 (SK3146_01713), gfo_3 (SK3146_05620).
* Decaprenol phosphate + UDP-N-acetyl-D-glucosamine <=> GlcNAc-pyrophosphoryldecaprenol. UDP-N-acetyl-D-glucosamine + Decaprenol phosphate <=> UMP + GlcNAc-pyrophosphoryldecaprenol (R12075, EC 2.7.8.35). Catalysed by UDP-GlcNAc:undecaprenyl-phosphate/decaprenyl-phosphate GlcNAc-1-phosphate transferase: tagO_1 (SK3146_03659).
* S-Adenosyl-L-homocysteine <=> L-Homocysteine. S-Adenosyl-L-homocysteine + H2O <=> Adenosine + L-Homocysteine (R00192, EC 3.13.2.1). Catalysed by adenosylhomocysteinase: ahcY (SK3146_06339).
* 1D-myo-Inositol 3-phosphate <=> myo-Inositol. 1D-myo-Inositol 3-phosphate + H2O <=> myo-Inositol + Orthophosphate (R01187, EC 3.1.3.25). Catalysed by myo-inositol-1(or 4)-monophosphatase: suhB_1 (SK3146_02604), suhB_3 (SK3146_03268), suhB_4 (SK3146_06210).
* N-Acetylputrescine <=> N4-Acetylaminobutanal. N-Acetylputrescine + H2O + Oxygen <=> N4-Acetylaminobutanal + Ammonia + Hydrogen peroxide (R04025, EC 1.4.3.4). Catalysed by monoamine oxidase: rebO (SK3146_00870).
* 1-Acyl-sn-glycerol 3-phosphate <=> Phosphatidate. Phosphatidate + CoA <=> 1-Acyl-sn-glycerol 3-phosphate + Acyl-CoA (R02241, EC 2.3.1.51). Catalysed by 1-acyl-sn-glycerol-3-phosphate acyltransferase: plsC (SK3146_01104).
* [Lipoyl-carrier protein E2]-N6-octanoyl-L-lysine <=> Enzyme N6-(dihydrolipoyl)lysine. [Lipoyl-carrier protein E2]-N6-octanoyl-L-lysine + [Fe-S] cluster scaffold protein carrying a [4Fe-4S]2+ cluster + 2 S-Adenosyl-L-methionine + 2 Reduced [2Fe-2S] ferredoxin + 8 H+ <=> Enzyme N6-(dihydrolipoyl)lysine + [Fe-S] cluster scaffold protein + 2 Hydrogen sulfide + 4 Fe2+ + 2 L-Methionine + 2 5'-Deoxyadenosine + 2 Oxidized [2Fe-2S] ferredoxin (R12423, EC 2.8.1.8). Catalysed by lipoyl synthase: lipA.
* alpha-D-Glucose 6-phosphate <=> D-Glucose 1-phosphate. D-Glucose 1-phosphate <=> alpha-D-Glucose 6-phosphate (R00959, EC 5.4.2.2). Catalysed by phosphoglucomutase: pgcA_1, pgcA_2.
* Pectin <=> Pectate. Pectin + n H2O <=> n Methanol + Pectate (R02362, EC 3.1.1.11). Catalysed by pectinesterase: pemA_4 (SK3146_06104).
* Digalacturonate <=> D-Galacturonate. Digalacturonate + H2O <=> 2 D-Galacturonate (R07413, EC 3.2.1.67). Catalysed by galacturan 1,4-alpha-galacturonidase: SK3146_01395.
* L-Arogenate <=> L-Phenylalanine. L-Arogenate <=> L-Phenylalanine + H2O + CO2 (R00691, EC 4.2.1.51). Catalysed by prephenate dehydratase: pheA.
* D-Histidine <=> (2S)-2-Amino-4-{[(1R)-1-carboxy-2-(1H-imidazol-4-yl)ethyl]amino}butanoate. S-Adenosyl-L-methionine + D-Histidine <=> (2S)-2-Amino-4-{[(1R)-1-carboxy-2-(1H-imidazol-4-yl)ethyl]amino}butanoate + 5'-Methylthioadenosine (R12341, EC 2.5.1.152). Catalysed by histidine 2-aminobutanoyltransferase: SK3146_02468.
* L-Glutamate 5-semialdehyde <=> L-Glutamate. L-Glutamate 5-semialdehyde + NADP+ + H2O <=> L-Glutamate + NADPH + H+ (R13148, EC 1.2.1.88). Catalysed by 1-pyrroline-5-carboxylate dehydrogenase: rocA1_2 (SK3146_06758).
* UDP-N-acetyl-alpha-D-glucosamine <=> UDP-N-acetyl-D-mannosamine (R00420, EC 5.1.3.14). Catalysed by UDP-N-acetylglucosamine 2-epimerase (non-hydrolysing): mnaA (SK3146_03697), wbpI (SK3146_05931).
* Ubiquinone + NADH + H+ => Ubiquinol + NAD+. Ubiquinone + NADH + H+ + 4 H+ <=> Ubiquinol + NAD+ + 4 H+ (R11945, EC 7.1.1.2). Catalysed by NADH-quinone oxidoreductase subunit A: ndhC (SK3146_03687); NADH-quinone oxidoreductase subunit B: nqo6 (SK3146_03686); NADH-quinone oxidoreductase subunit C: nqo5 (SK3146_03685); NADH-quinone oxidoreductase subunit D: ndhH (SK3146_03684); NADH-quinone oxidoreductase subunit H: nuoH (SK3146_03683); NADH-quinone oxidoreductase subunit I: ndhI (SK3146_03682); NADH-quinone oxidoreductase subunit J: nuoJ (SK3146_03681); NADH-quinone oxidoreductase subunit K: nuoK (SK3146_03680); NADH-quinone oxidoreductase subunit L: nuoL (SK3146_03679); NADH-quinone oxidoreductase subunit M: ndhD1 (SK3146_03678); NADH-quinone oxidoreductase subunit N: nuoN (SK3146_03677).
* D-Ribose 5-phosphate <=> 5-Phospho-alpha-D-ribose 1-diphosphate. ATP + D-Ribose 5-phosphate <=> AMP + 5-Phospho-alpha-D-ribose 1-diphosphate (R01049, EC 2.7.6.1). Catalysed by ribose-phosphate pyrophosphokinase: prs (SK3146_03524).
* D-Ribose 5-phosphate + D-Glyceraldehyde 3-phosphate + L-Glutamine <=> Pyridoxal phosphate. D-Ribose 5-phosphate + D-Glyceraldehyde 3-phosphate + L-Glutamine <=> Pyridoxal phosphate + L-Glutamate + 3 H2O + Orthophosphate (R10089, EC 4.3.3.6). Catalysed by pyridoxal 5'-phosphate synthase pdxS subunit: pdxS (SK3146_03727); pyridoxal 5'-phosphate synthase pdxT subunit: pdxT (SK3146_03726).
* 2-Oxoadipate <=> Glutaryl-CoA. 2-Oxoadipate + CoA + NAD+ <=> Glutaryl-CoA + CO2 + NADH + H+ (R01933, EC 1.2.1.-). Catalysed by dihydrolipoyl dehydrogenase: lpd, pdhD.
* Malonyl-[acyl-carrier protein] + Hexadecanoyl-[acp] <=> 3-Oxostearoyl-[acp]. Hexadecanoyl-[acp] + Malonyl-[acyl-carrier protein] <=> 3-Oxostearoyl-[acp] + Acyl-carrier protein + CO2 (R07762, EC 2.3.1.179). Catalysed by 3-oxoacyl-[acyl-carrier-protein] synthase II: fabF_1, fabF_2.
* 3-Oxostearoyl-[acp] <=> (3R)-3-Hydroxyoctadecanoyl-[acyl-carrier protein]. 3-Oxostearoyl-[acp] + NADPH + H+ <=> (3R)-3-Hydroxyoctadecanoyl-[acyl-carrier protein] + NADP+ (R07763, EC 1.1.1.100). Catalysed by 3-oxoacyl-[acyl-carrier protein] reductase: fabG_2, fabG_3, fabG_5, fabG_7, fabG_8, fabG_9, fabG_10, fabG_11, fabG_12.
* (3R)-3-Hydroxyoctadecanoyl-[acyl-carrier protein] <=> (2E)-Octadecenoyl-[acp]. (3R)-3-Hydroxyoctadecanoyl-[acyl-carrier protein] <=> (2E)-Octadecenoyl-[acp] + H2O (R07764, EC 2.3.1.-, 4.2.1.-). Catalysed by 3-hydroxyacyl-[acyl-carrier-protein] dehydratase: fabZ.
* (2E)-Octadecenoyl-[acp] <=> Octadecanoyl-[acyl-carrier protein]. (2E)-Octadecenoyl-[acp] + NADH + H+ <=> Octadecanoyl-[acyl-carrier protein] + NAD+ (R07765, EC 1.3.1.9). Catalysed by enoyl-[acyl-carrier protein] reductase I: fabI.
* Octanoic acid <=> [Lipoyl-carrier protein E2]-N6-octanoyl-L-lysine. ATP + Octanoic acid + Lipoyl-carrier protein E2 <=> [Lipoyl-carrier protein E2]-N6-octanoyl-L-lysine + AMP + Diphosphate (R12429, EC 6.3.1.20). Catalysed by lipoate---protein ligase: lplJ (SK3146_00594).
* Retinol <=> Retinal. Retinol + NAD+ <=> Retinal + NADH + H+ (R02124, EC 1.1.1.1). Catalysed by alcohol dehydrogenase: SK3146_03847; S-(hydroxymethyl)glutathione dehydrogenase / alcohol dehydrogenase: fdm (SK3146_00475).
* CoA <=> Acyl-carrier protein. CoA + Apo-[acyl-carrier protein] <=> Adenosine 3',5'-bisphosphate + Acyl-carrier protein (R01625, EC 2.7.8.7). Catalysed by holo-[acyl-carrier protein] synthase: acpS (SK3146_03306).
* Acetoacetyl-CoA <=> (S)-3-Hydroxybutanoyl-CoA. (S)-3-Hydroxybutanoyl-CoA + NADP+ <=> Acetoacetyl-CoA + NADPH + H+ (R01976, EC 1.1.1.157). Catalysed by 3-hydroxybutyryl-CoA dehydrogenase: mmgB_2, mmgB_3.
* Propanoyl-CoA <=> Propanoyl phosphate. Propanoyl-CoA + Orthophosphate <=> Propanoyl phosphate + CoA (R00921, EC 2.3.1.8). Catalysed by putative phosphotransacetylase: pduL_2, pduL_3.
* Propanoyl-CoA <=> Enzyme N6-(S-propyldihydrolipoyl)lysine. Propanoyl-CoA + Enzyme N6-(dihydrolipoyl)lysine <=> CoA + Enzyme N6-(S-propyldihydrolipoyl)lysine (R10998, EC 2.3.1.168). Catalysed by 2-oxoisovalerate dehydrogenase E2 component (dihydrolipoyl transacylase): odhB.
* Fumarate <=> L-Aspartate. L-Aspartate <=> Fumarate + Ammonia (R00490, EC 4.3.1.1). Catalysed by aspartate ammonia-lyase: aspA (SK3146_04426).
* L-Glutamate <=> L-Glutamine. L-Glutamine + H2O <=> L-Glutamate + Ammonia (R00256, EC 3.5.1.2, 6.3.5.5). Catalysed by glutaminase: glsA (SK3146_05357); carbamoyl-phosphate synthase large subunit: carB; carbamoyl-phosphate synthase small subunit: carA; phosphoribosylformylglycinamidine synthase subunit PurQ / glutaminase: purQ.
* 2-Oxoglutaramate <=> 2-Oxoglutarate. 2-Oxoglutaramate + H2O <=> 2-Oxoglutarate + Ammonia (R00269, EC 3.5.1.3). Catalysed by omega-amidase: SK3146_06395.
* L-Glutamate <=> D-Glutamate (R00260, EC 5.1.1.3). Catalysed by glutamate racemase: racE (SK3146_02042), yrpC (SK3146_02219).
* 2-Oxoglutarate <=> L-Glutamate. 2 L-Glutamate + NADP+ <=> L-Glutamine + 2-Oxoglutarate + NADPH + H+ (R00114, EC 1.4.1.13). Catalysed by glutamate synthase (NADPH) large chain: gltA_2.
* L-Glutamate <=> (S)-1-Pyrroline-5-carboxylate. (S)-1-Pyrroline-5-carboxylate + NAD+ + 2 H2O <=> L-Glutamate + NADH + H+ (R00707, EC 1.2.1.88). Catalysed by 1-pyrroline-5-carboxylate dehydrogenase: rocA1_2.
* Glyoxylate <=> Glycolate. Glycolate + NADP+ <=> Glyoxylate + NADPH + H+ (R00465, EC 1.1.1.79). Catalysed by glyoxylate/hydroxypyruvate/2-ketogluconate reductase: ghrB_1.
* L-erythro-4-Hydroxyglutamate <=> L-1-Pyrroline-3-hydroxy-5-carboxylate. L-1-Pyrroline-3-hydroxy-5-carboxylate + NAD+ + 2 H2O <=> L-erythro-4-Hydroxyglutamate + NADH + H+ (R04444, EC 1.2.1.88). Catalysed by 1-pyrroline-5-carboxylate dehydrogenase: rocA1_2.
* L-erythro-4-Hydroxyglutamate <=> L-1-Pyrroline-3-hydroxy-5-carboxylate. L-1-Pyrroline-3-hydroxy-5-carboxylate + NADP+ + 2 H2O <=> L-erythro-4-Hydroxyglutamate + NADPH + H+ (R04445, EC 1.2.1.88). Catalysed by 1-pyrroline-5-carboxylate dehydrogenase: rocA1_2.
* L-erythro-4-Hydroxyglutamate <=> L-4-Hydroxyglutamate semialdehyde. L-erythro-4-Hydroxyglutamate + NADH + H+ <=> L-4-Hydroxyglutamate semialdehyde + NAD+ + H2O (R05051, EC 1.2.1.88). Catalysed by 1-pyrroline-5-carboxylate dehydrogenase: rocA1_2.
* (4R)-4-Hydroxy-2-oxoglutarate <=> L-erythro-4-Hydroxyglutamate. D-Aspartate + (4R)-4-Hydroxy-2-oxoglutarate <=> Oxaloacetate + L-erythro-4-Hydroxyglutamate (R05053, EC 2.6.1.21). Catalysed by D-alanine transaminase: dat_1 (SK3146_01895).
* Glyoxylate <=> Glycolate. Glycolate + Acceptor <=> Glyoxylate + Reduced acceptor (R00476, EC 1.1.99.14). Catalysed by glycolate dehydrogenase FAD-linked subunit: SK3146_00891, SK3146_05987; glycolate dehydrogenase iron-sulfur subunit: lutA_1, lutA_3.
* Glycolaldehyde <=> Glycolate. Glycolaldehyde + NAD+ + H2O <=> Glycolate + NADH + H+ (R01333, EC 1.2.1.21). Catalysed by lactaldehyde dehydrogenase / glycolaldehyde dehydrogenase: aldA_1 (SK3146_00561), aldA_2 (SK3146_00565).
* Pyridoxine <=> Pyridoxine phosphate. ATP + Pyridoxine <=> ADP + Pyridoxine phosphate (R01909, EC 2.7.1.35). Catalysed by pyridoxine kinase: pdxK (SK3146_05619).
* Glycine <=> L-2-Amino-3-oxobutanoic acid. Acetyl-CoA + Glycine <=> CoA + L-2-Amino-3-oxobutanoic acid (R00371, EC 2.3.1.29). Catalysed by glycine C-acetyltransferase: SK3146_01585.
* L-Threonine <=> L-2-Amino-3-oxobutanoic acid. L-Threonine + NAD+ <=> L-2-Amino-3-oxobutanoic acid + NADH + H+ (R01465, EC 1.1.1.103). Catalysed by threonine 3-dehydrogenase: tdh (SK3146_01586).
* Ammonia <=> Hydroxylamine. Ammonia + NAD+ + H2O <=> Hydroxylamine + NADH + H+ (R00143, EC 1.7.99.1). Catalysed by hydroxylamine reductase: hcp (SK3146_05600).
* alpha-Aminopropiononitrile <=> Alanine. alpha-Aminopropiononitrile + 2 H2O <=> Alanine + Ammonia (R03542, EC 3.5.5.1). Catalysed by nitrilase: SK3146_00903.
* gamma-Amino-gamma-cyanobutanoate <=> Glutamate. gamma-Amino-gamma-cyanobutanoate + 2 H2O <=> Glutamate + Ammonia (R01887, EC 3.5.5.1). Catalysed by nitrilase: SK3146_00903.
* Acetate <=> Acetyl adenylate. ATP + Acetate <=> Diphosphate + Acetyl adenylate (R00316, EC 6.2.1.1). Catalysed by acetyl-CoA synthetase: acsA.
* Acetyl adenylate <=> Acetyl-CoA. Acetyl adenylate + CoA <=> AMP + Acetyl-CoA (R00236, EC 6.2.1.1). Catalysed by acetyl-CoA synthetase: acsA.
* Acetaldehyde <=> Acetate. Acetaldehyde + NADP+ + H2O <=> Acetate + NADPH + H+ (R00711, EC 1.2.1.-). Catalysed by aldehyde dehydrogenase: acoD (SK3146_01427).
* Acetaldehyde <=> Phosphonoacetaldehyde. Phosphonoacetaldehyde + H2O <=> Acetaldehyde + Orthophosphate (R00747, EC 3.11.1.1). Catalysed by phosphonoacetaldehyde hydrolase: phnX (SK3146_04920).
* alpha-D-Ribose 1,2-cyclic phosphate 5-phosphate <=> D-Ribose 1,5-bisphosphate. alpha-D-Ribose 1,2-cyclic phosphate 5-phosphate + H2O <=> D-Ribose 1,5-bisphosphate (R10205, EC 3.1.4.55). Catalysed by phosphoribosyl 1,2-cyclic phosphate phosphodiesterase: SK3146_04405, phnP_1 (SK3146_04849), phnP_2 (SK3146_06972).
* (S)-Lactate <=> (R)-Lactate (R01450, EC 5.1.2.1). Catalysed by lactate racemase: SK3146_00206.
* Methylglyoxal <=> Pyruvate. Methylglyoxal + NAD+ + H2O <=> Pyruvate + NADH + H+ (R00203, EC 1.2.1.22). Catalysed by lactaldehyde dehydrogenase / glycolaldehyde dehydrogenase: aldA_1, aldA_2.
* Pyruvate <=> Acetyl-CoA. Acetyl-CoA + Formate <=> CoA + Pyruvate (R00212, EC 2.3.1.54). Catalysed by formate C-acetyltransferase: pflB (SK3146_04906).
* Pyruvate <=> L-Cysteine. L-Cysteine + H2O <=> Hydrogen sulfide + Pyruvate + Ammonia (R00782, EC 4.4.1.13). Catalysed by cysteine-S-conjugate beta-lyase: metC; cysteine-S-conjugate beta-lyase: patB.
* L-Cystine <=> Thiocysteine. L-Cystine + H2O <=> Pyruvate + Ammonia + Thiocysteine (R02408, EC 4.4.1.13). Catalysed by cysteine-S-conjugate beta-lyase: metC; cysteine-S-conjugate beta-lyase: patB.
* Pyruvate <=> D-Alanine. D-Alanine + 2-Oxoglutarate <=> Pyruvate + D-Glutamate (R01148, EC 2.6.1.21). Catalysed by D-alanine transaminase: dat_1.
